One subsystem of miBC2022_Anaerotardibacter_muris_CLA_AA_M13-draft (thh32/MiMiC2), a genome-scale metabolic model of an organism or community that the file does not name: 35 reactions and 10 genes.

reaction | equation | compartment | EC | gene rule | PMID
Acetyl-CoA:carbon-dioxide ligase (ADP-forming) | ATP + Acetyl-CoA + H2CO3 -> H+ + ADP + Phosphate + Malonyl-CoA | cytosol | 6.4.1.2 | (NODE_4_length_184267_cov_51.118079_74625_73858 or NODE_8_length_82720_cov_50.464068_80701_82035) and NODE_4_length_184267_cov_51.118079_75885_75091 | -
Malonyl-CoA:[acyl-carrier-protein] S-malonyltransferase | Malonyl-CoA + ACP -> CoA + Malonyl-acyl-carrierprotein- | cytosol | 2.3.1.86 | NODE_1_length_475860_cov_74.251346_410850_409306 | -
Octanoyl-[acyl-carrier protein]:malonyl-[acyl-carrier-protein] C-acyltransferase (decarboxylating) | H+ + Octanoyl-ACP + Malonyl-acyl-carrierprotein- -> CO2 + 3-oxodecanoyl-acp + ACP | cytosol | 2.3.1.179, 2.3.1.41 | NODE_1_length_475860_cov_74.251346_410850_409306 or NODE_1_length_475860_cov_74.251346_105336_104242 or NODE_4_length_184267_cov_51.118079_78186_76966 | -
(3R)-3-Hydroxydecanoyl-[acyl-carrier-protein]:NADP+ oxidoreductase | H+ + NADPH + 3-oxodecanoyl-acp -> NADP + (R)-3-Hydroxydecanoyl-[acyl-carrier protein] | cytosol | 1.1.1.100 | NODE_1_length_475860_cov_74.251346_410850_409306 or NODE_4_length_184267_cov_51.118079_79054_78269 | -
(3R)-3-Hydroxybutanoyl-[acyl-carrier-protein] hydro-lyase | (R)-3-Hydroxydecanoyl-[acyl-carrier protein] <-> H2O + (2E)-Decenoyl-[acp] | cytosol | 2.3.1.86 | NODE_1_length_475860_cov_74.251346_410850_409306 | -
Decanoyl-[acyl-carrier protein]:malonyl-CoA C-acyltransferase(decarboxylating, oxoacyl- and enoyl-reducing) | H+ + NADH + (2E)-Decenoyl-[acp] -> NAD + Decanoyl-ACP | cytosol | 1.3.1.9 | NODE_1_length_475860_cov_74.251346_410850_409306 or NODE_1_length_475860_cov_74.251346_421_1335 or NODE_4_length_184267_cov_51.118079_81016_80102 | -
Decanoyl-[acyl-carrier protein]:malonyl-[acyl-carrier-protein] C-acyltransferase (decarboxylating) | H+ + Decanoyl-ACP + Malonyl-acyl-carrierprotein- -> CO2 + 3-oxododecanoyl-acp + ACP | cytosol | 2.3.1.179, 2.3.1.41 | NODE_1_length_475860_cov_74.251346_410850_409306 or NODE_1_length_475860_cov_74.251346_105336_104242 or NODE_4_length_184267_cov_51.118079_78186_76966 | -
(3R)-3-Hydroxydodecanoyl-[acyl-carrier-protein]:NADP+ oxidoreductase | NADP + D-3-Hydroxydodecanoyl-[acp] <-> H+ + NADPH + 3-oxododecanoyl-acp | cytosol | 1.1.1.100 | NODE_1_length_475860_cov_74.251346_410850_409306 or NODE_4_length_184267_cov_51.118079_79054_78269 | -
acetyl-CoA:[acyl-carrier-protein] S-acetyltransferase | Acetyl-CoA + ACP <-> CoA + Acetyl-ACP | cytosol | 2.3.1.180 | NODE_1_length_475860_cov_74.251346_410850_409306 or NODE_1_length_475860_cov_74.251346_105345_104245 | -
Acyl-[acyl-carrier-protein]:malonyl-[acyl-carrier-protein] C-acyltransferase (decarboxylating) | H+ + Malonyl-acyl-carrierprotein- + Acetyl-ACP -> CO2 + Acetoacetyl-ACP + ACP | cytosol | 2.3.1.179, 2.3.1.41 | NODE_1_length_475860_cov_74.251346_410850_409306 or NODE_1_length_475860_cov_74.251346_105336_104242 or NODE_4_length_184267_cov_51.118079_78186_76966 | -
(3R)-3-Hydroxybutanoyl-[acyl-carrier protein]:NADP+ oxidoreductase | NADP + (R)-3-Hydroxybutanoyl-[acyl-carrier protein] <-> H+ + NADPH + Acetoacetyl-ACP | cytosol | 1.1.1.100 | NODE_1_length_475860_cov_74.251346_410850_409306 or NODE_4_length_184267_cov_51.118079_79054_78269 | -
Decanoyl-[acyl-carrier protein]:malonyl-CoA C-acyltransferase(decarboxylating, oxoacyl- and enoyl-reducing and thioester-hydrolysing) | H+ + NADPH + (2E)-Decenoyl-[acp] -> NADP + Decanoyl-ACP | cytosol | 2.3.1.86, 2.3.1.85 | NODE_1_length_475860_cov_74.251346_410850_409306 | -
Tetradecanoyl-[acyl-carrier protein]:malonyl-[acyl-carrier-protein] C-acyltransferase (decarboxylating) | H+ + Myristoyl-ACP + Malonyl-acyl-carrierprotein- -> CO2 + 3-oxohexadecanoyl-acp + ACP | cytosol | 2.3.1.179, 2.3.1.41 | NODE_1_length_475860_cov_74.251346_410850_409306 or NODE_1_length_475860_cov_74.251346_105336_104242 or NODE_4_length_184267_cov_51.118079_78186_76966 | -
(3R)-3-Hydroxypalmitoyl-[acyl-carrier-protein]:NADP+ oxidoreductase | NADP + R-3-hydroxypalmitoyl-acyl-carrierprotein- <-> H+ + NADPH + 3-oxohexadecanoyl-acp | cytosol | 1.1.1.100 | NODE_1_length_475860_cov_74.251346_410850_409306 or NODE_4_length_184267_cov_51.118079_79054_78269 | -
dodecanoyl-[acyl-carrier-protein]:malonyl-[acyl-carrier-protein] C-acyltransferase (decarboxylating) | H+ + Dodecanoyl-ACP + Malonyl-acyl-carrierprotein- -> CO2 + 3-oxotetradecanoyl-acp + ACP | cytosol | 2.3.1.179, 2.3.1.41 | NODE_1_length_475860_cov_74.251346_410850_409306 or NODE_1_length_475860_cov_74.251346_105336_104242 or NODE_4_length_184267_cov_51.118079_78186_76966 | -
(3R)-3-Hydroxytetradecanoyl-[acyl-carrier-protein]:NADP+ oxidoreductase | NADP + HMA <-> H+ + NADPH + 3-oxotetradecanoyl-acp | cytosol | 1.1.1.100 | NODE_1_length_475860_cov_74.251346_410850_409306 or NODE_4_length_184267_cov_51.118079_79054_78269 | -
butyryl-[acyl-carrier protein]:malonyl-[acyl-carrier-protein] C-acyltransferase (decarboxylating) | H+ + Butyryl-ACP + Malonyl-acyl-carrierprotein- -> CO2 + 3-Oxohexanoyl-[acp] + ACP | cytosol | 2.3.1.179, 2.3.1.41 | NODE_1_length_475860_cov_74.251346_410850_409306 or NODE_1_length_475860_cov_74.251346_105336_104242 or NODE_4_length_184267_cov_51.118079_78186_76966 | -
(3R)-3-Hydroxyhexanoyl-[acyl-carrier-protein]:NADP+ oxidoreductase | NADP + D-3-Hydroxyhexanoyl-[acp] <-> H+ + NADPH + 3-Oxohexanoyl-[acp] | cytosol | 1.1.1.100 | NODE_1_length_475860_cov_74.251346_410850_409306 or NODE_4_length_184267_cov_51.118079_79054_78269 | -
hexanoyl-[acyl-carrier protein]:malonyl-[acyl-carrier-protein] C-acyltransferase (decarboxylating) | H+ + Hexanoyl-ACP + Malonyl-acyl-carrierprotein- -> CO2 + 3-oxooctanoyl-acp + ACP | cytosol | 2.3.1.179, 2.3.1.41 | NODE_1_length_475860_cov_74.251346_410850_409306 or NODE_1_length_475860_cov_74.251346_105336_104242 or NODE_4_length_184267_cov_51.118079_78186_76966 | -
(3R)-3-Hydroxyoctanoyl-[acyl-carrier-protein]:NADP+ oxidoreductase | NADP + (R)-3-Hydroxyoctanoyl-[acyl-carrier protein] <-> H+ + NADPH + 3-oxooctanoyl-acp | cytosol | 1.1.1.100 | NODE_1_length_475860_cov_74.251346_410850_409306 or NODE_4_length_184267_cov_51.118079_79054_78269 | -
Butyryl-[acyl-carrier protein]:malonyl-CoA C-acyltransferase(decarboxylating, oxoacyl- and enoyl-reducing) | H+ + NADH + But-2-enoyl-[acyl-carrier protein] -> NAD + Butyryl-ACP | cytosol | 1.3.1.9 | NODE_1_length_475860_cov_74.251346_410850_409306 or NODE_1_length_475860_cov_74.251346_421_1335 or NODE_4_length_184267_cov_51.118079_81016_80102 | -
Dodecanoyl-[acyl-carrier protein]:malonyl-CoA C-acyltransferase(decarboxylating, oxoacyl- and enoyl-reducing) | H+ + NADH + (2E)-Dodecenoyl-[acp] -> NAD + Dodecanoyl-ACP | cytosol | 1.3.1.9 | NODE_1_length_475860_cov_74.251346_410850_409306 or NODE_1_length_475860_cov_74.251346_421_1335 or NODE_4_length_184267_cov_51.118079_81016_80102 | -
(3R)-3-Hydroxybutanoyl-[acyl-carrier-protein] hydro-lyase | D-3-Hydroxyhexanoyl-[acp] <-> H2O + (2E)-Hexenoyl-[acp] | cytosol | 2.3.1.86 | NODE_1_length_475860_cov_74.251346_410850_409306 | -
Hexanoyl-[acyl-carrier protein]:malonyl-CoA C-acyltransferase(decarboxylating, oxoacyl- and enoyl-reducing) | H+ + NADH + (2E)-Hexenoyl-[acp] -> NAD + Hexanoyl-ACP | cytosol | 1.3.1.9 | NODE_1_length_475860_cov_74.251346_410850_409306 or NODE_1_length_475860_cov_74.251346_421_1335 or NODE_4_length_184267_cov_51.118079_81016_80102 | -
Hexanoyl-[acyl-carrier protein]:oxoacyl- and enoyl-reducing and thioester-hydrolysing) | H+ + NADPH + (2E)-Hexenoyl-[acp] -> NADP + Hexanoyl-ACP | cytosol | 2.3.1.86, 2.3.1.85 | NODE_1_length_475860_cov_74.251346_410850_409306 | -
(3R)-3-Hydroxypalmitoyl-[acyl-carrier-protein] hydro-lyase | R-3-hydroxypalmitoyl-acyl-carrierprotein- <-> H2O + (2E)-Hexadecenoyl-[acp] | cytosol | 2.3.1.86 | NODE_1_length_475860_cov_74.251346_410850_409306 | -
Hexadecanoyl-[acyl-carrier protein]:malonyl-CoA C-acyltransferase(decarboxylating, oxoacyl- and enoyl-reducing) | H+ + NADH + (2E)-Hexadecenoyl-[acp] -> NAD + hexadecanoyl-acp | cytosol | 1.3.1.9 | NODE_1_length_475860_cov_74.251346_410850_409306 or NODE_1_length_475860_cov_74.251346_421_1335 or NODE_4_length_184267_cov_51.118079_81016_80102 | -
Hexadecanoyl-[acyl-carrier protein:malonyl-CoA C-acyltransferase(decarboxylating, oxoacyl- and enoyl-reducing and thioester-hydrolysing) | H+ + NADPH + (2E)-Hexadecenoyl-[acp] -> NADP + hexadecanoyl-acp | cytosol | 2.3.1.86, 2.3.1.85 | NODE_1_length_475860_cov_74.251346_410850_409306 | -
(3R)-3-Hydroxybutanoyl-[acyl-carrier-protein] hydro-lyase | (R)-3-Hydroxyoctanoyl-[acyl-carrier protein] -> H2O + (2E)-Octenoyl-[acp] | cytosol | 2.3.1.86 | NODE_1_length_475860_cov_74.251346_410850_409306 | -
Octanoyl-[acyl-carrier protein]:malonyl-CoA C-acyltransferase(decarboxylating, oxoacyl- and enoyl-reducing) | H+ + NADH + (2E)-Octenoyl-[acp] -> NAD + Octanoyl-ACP | cytosol | 1.3.1.9 | NODE_1_length_475860_cov_74.251346_410850_409306 or NODE_1_length_475860_cov_74.251346_421_1335 or NODE_4_length_184267_cov_51.118079_81016_80102 | -
Octanoyl-[acyl-carrier protein]:malonyl-CoA C-acyltransferase(decarboxylating, oxoacyl- and enoyl-reducing and thioester-hydrolysing) | H+ + NADPH + (2E)-Octenoyl-[acp] -> NADP + Octanoyl-ACP | cytosol | 2.3.1.86, 2.3.1.85 | NODE_1_length_475860_cov_74.251346_410850_409306 | -
(3R)-3-Hydroxypalmitoyl-[acyl-carrier-protein] hydro-lyase | HMA <-> H2O + (2E)-Tetradecenoyl-[acp] | cytosol | 2.3.1.86 | NODE_1_length_475860_cov_74.251346_410850_409306 | -
Tetradecanoyl-[acyl-carrier protein]:malonyl-CoA C-acyltransferase(decarboxylating, oxoacyl- and enoyl-reducing) | H+ + NADH + (2E)-Tetradecenoyl-[acp] -> NAD + Myristoyl-ACP | cytosol | 1.3.1.9 | NODE_1_length_475860_cov_74.251346_410850_409306 or NODE_1_length_475860_cov_74.251346_421_1335 or NODE_4_length_184267_cov_51.118079_81016_80102 | -
Tetradecanoyl-[acyl-carrier protein]:malonyl-CoA C-acyltransferase(decarboxylating, oxoacyl- and enoyl-reducing and thioester-hydrolysing) | H+ + NADPH + (2E)-Tetradecenoyl-[acp] -> NADP + Myristoyl-ACP | cytosol | 2.3.1.86, 2.3.1.85 | NODE_1_length_475860_cov_74.251346_410850_409306 | -
Dodecanoyl-[acyl-carrier protein]: malonyl-CoA C-acyltransferase(decarboxylating, oxoacyl- and enoyl-reducing and thioester-hydrolysing) | H+ + NADPH + (2E)-Dodecenoyl-[acp] -> NADP + Dodecanoyl-ACP | cytosol | 2.3.1.86, 2.3.1.85 | NODE_1_length_475860_cov_74.251346_410850_409306 | -

Genes: NODE_4_length_184267_cov_51.118079_74625_73858, NODE_8_length_82720_cov_50.464068_80701_82035, NODE_4_length_184267_cov_51.118079_75885_75091, NODE_1_length_475860_cov_74.251346_410850_409306, NODE_1_length_475860_cov_74.251346_421_1335, NODE_4_length_184267_cov_51.118079_81016_80102, NODE_4_length_184267_cov_51.118079_79054_78269, NODE_1_length_475860_cov_74.251346_105336_104242, NODE_4_length_184267_cov_51.118079_78186_76966, NODE_1_length_475860_cov_74.251346_105345_104245

Subsystem: fatty acid biosynthesis initiation (type I)